Reactions with no subsystem in an organism or community that the file does not name (part 37 of 494)
Subsystem of ME_matrix_GlcAer_WT (opencobra/cobratoolbox), a genome-scale metabolic model of an organism or community that the file does not name. It holds 61636 reactions.

- 1200 EF-G.GTP + 80 EF-Tu.GTP.ala1-tRNA + 8 EF-Tu.GTP.ala2-tRNA + 80 EF-Tu.GTP.arg1-tRNA + 8 EF-Tu.GTP.argX-tRNA + 24 EF-Tu.GTP.asn1-tRNA + 40 EF-Tu.GTP.asp1-tRNA + 16 EF-Tu.GTP.cysT-tRNA + 24 EF-Tu.GTP.gln1-tRNA + 8 EF-Tu.GTP.gln2-tRNA + 112 EF-Tu.GTP.glu1-tRNA + 72 EF-Tu.GTP.gly1-tRNA + 16 EF-Tu.GTP.glyT-tRNA + 8 EF-Tu.GTP.glyU-tRNA + 24 EF-Tu.GTP.hisR-tRNA + 56 EF-Tu.GTP.ile1-tRNA + 96 EF-Tu.GTP.leu1-tRNA + 8 EF-Tu.GTP.leuU-tRNA + 16 EF-Tu.GTP.leuZ-tRNA + 64 EF-Tu.GTP.lys1-tRNA + 40 EF-Tu.GTP.met1-tRNA + 104 EF-Tu.GTP.phe1-tRNA + 48 EF-Tu.GTP.pro1-tRNA + 16 EF-Tu.GTP.pro2-tRNA + 8 EF-Tu.GTP.proM-tRNA + 8 EF-Tu.GTP.ser2-tRNA + 16 EF-Tu.GTP.serV-tRNA + 8 EF-Tu.GTP.thr1-tRNA + 40 EF-Tu.GTP.thr2-tRNA + 16 EF-Tu.GTP.thr3-tRNA + 8 EF-Tu.GTP.thrU-tRNA + 16 EF-Tu.GTP.tyr1-tRNA + 56 EF-Tu.GTP.val1-tRNA + 40 EF-Tu.GTP.val2-tRNA + 16 EF-Tu.GTP.val3-tRNA + 6000 mg2 + rib_ini_b0180_8 -> rib_70_elo1_b0180_8_cplx. tl_elo_b0180_8_rib1, no gene assigned.
- 1192 H2O + rib_70_elo1_b0180_8_cplx -> 1192 EF-G.GDP + 1192 EF-Tu.GDP + 80 ala1_tRNA + 80 arg1_tRNA + 8 argX_tRNA + 24 asn1_tRNA + 40 asp1_tRNA + 16 cysT_tRNA + 8 fmet_tRNA + 24 gln1_tRNA + 8 gln2_tRNA + 112 glu1_tRNA + 72 gly1_tRNA + 16 glyT_tRNA + 8 glyU_tRNA + 2384 H+ + 24 hisR_tRNA + 56 ile1_tRNA + 96 leu1_tRNA + 8 leuU_tRNA + 16 leuZ_tRNA + 64 lys1_tRNA + 40 met1_tRNA + 6000 mg2 + 104 phe1_tRNA + 2384 Phosphate + 48 pro1_tRNA + 16 pro2_tRNA + 8 proM_tRNA + rib_70_elo2_b0180_8_cplx + 8 ser2_tRNA + 16 serV_tRNA + 8 thr1_tRNA + 40 thr2_tRNA + 16 thr3_tRNA + 8 thrU_tRNA + 16 tyr1_tRNA + 56 val1_tRNA + 40 val2_tRNA + 16 val3_tRNA. tl_elo_b0180_8_rib2, no gene assigned.
- 3915 EF-G.GTP + 300 EF-Tu.GTP.ala1-tRNA + 75 EF-Tu.GTP.ala2-tRNA + 225 EF-Tu.GTP.arg1-tRNA + 195 EF-Tu.GTP.asn1-tRNA + 165 EF-Tu.GTP.asp1-tRNA + 75 EF-Tu.GTP.cysT-tRNA + 90 EF-Tu.GTP.gln1-tRNA + 240 EF-Tu.GTP.glu1-tRNA + 390 EF-Tu.GTP.gly1-tRNA + 45 EF-Tu.GTP.glyT-tRNA + 15 EF-Tu.GTP.glyU-tRNA + 180 EF-Tu.GTP.hisR-tRNA + 390 EF-Tu.GTP.ile1-tRNA + 120 EF-Tu.GTP.leu1-tRNA + 15 EF-Tu.GTP.leu2-tRNA + 30 EF-Tu.GTP.leuU-tRNA + 15 EF-Tu.GTP.leuZ-tRNA + 150 EF-Tu.GTP.lys1-tRNA + 45 EF-Tu.GTP.met1-tRNA + 150 EF-Tu.GTP.phe1-tRNA + 60 EF-Tu.GTP.pro1-tRNA + 45 EF-Tu.GTP.pro2-tRNA + 15 EF-Tu.GTP.proL-tRNA + 15 EF-Tu.GTP.proM-tRNA + 45 EF-Tu.GTP.ser1-tRNA + 15 EF-Tu.GTP.ser2-tRNA + 15 EF-Tu.GTP.ser3-tRNA + 30 EF-Tu.GTP.serT-tRNA + 60 EF-Tu.GTP.serV-tRNA + 105 EF-Tu.GTP.thr1-tRNA + 15 EF-Tu.GTP.thr2-tRNA + 90 EF-Tu.GTP.thr3-tRNA + 30 EF-Tu.GTP.thrU-tRNA + 90 EF-Tu.GTP.tyr1-tRNA + 180 EF-Tu.GTP.val1-tRNA + 120 EF-Tu.GTP.val2-tRNA + 75 EF-Tu.GTP.val3-tRNA + 19575 mg2 + rib_ini_b0181_15 -> rib_70_elo1_b0181_15_cplx. tl_elo_b0181_15_rib1, no gene assigned.
- 3900 H2O + rib_70_elo1_b0181_15_cplx -> 3900 EF-G.GDP + 3900 EF-Tu.GDP + 300 ala1_tRNA + 75 ala2_tRNA + 210 arg1_tRNA + 195 asn1_tRNA + 165 asp1_tRNA + 75 cysT_tRNA + 15 fmet_tRNA + 90 gln1_tRNA + 240 glu1_tRNA + 390 gly1_tRNA + 45 glyT_tRNA + 15 glyU_tRNA + 7800 H+ + 180 hisR_tRNA + 390 ile1_tRNA + 120 leu1_tRNA + 15 leu2_tRNA + 30 leuU_tRNA + 15 leuZ_tRNA + 150 lys1_tRNA + 45 met1_tRNA + 19575 mg2 + 150 phe1_tRNA + 7800 Phosphate + 60 pro1_tRNA + 45 pro2_tRNA + 15 proL_tRNA + 15 proM_tRNA + rib_70_elo2_b0181_15_cplx + 45 ser1_tRNA + 15 ser2_tRNA + 15 ser3_tRNA + 30 serT_tRNA + 60 serV_tRNA + 105 thr1_tRNA + 15 thr2_tRNA + 90 thr3_tRNA + 30 thrU_tRNA + 90 tyr1_tRNA + 180 val1_tRNA + 120 val2_tRNA + 75 val3_tRNA. tl_elo_b0181_15_rib2, no gene assigned.
- 261 EF-G.GTP + 20 EF-Tu.GTP.ala1-tRNA + 5 EF-Tu.GTP.ala2-tRNA + 15 EF-Tu.GTP.arg1-tRNA + 13 EF-Tu.GTP.asn1-tRNA + 11 EF-Tu.GTP.asp1-tRNA + 5 EF-Tu.GTP.cysT-tRNA + 6 EF-Tu.GTP.gln1-tRNA + 16 EF-Tu.GTP.glu1-tRNA + 26 EF-Tu.GTP.gly1-tRNA + 3 EF-Tu.GTP.glyT-tRNA + EF-Tu.GTP.glyU-tRNA + 12 EF-Tu.GTP.hisR-tRNA + 26 EF-Tu.GTP.ile1-tRNA + 8 EF-Tu.GTP.leu1-tRNA + EF-Tu.GTP.leu2-tRNA + 2 EF-Tu.GTP.leuU-tRNA + EF-Tu.GTP.leuZ-tRNA + 10 EF-Tu.GTP.lys1-tRNA + 3 EF-Tu.GTP.met1-tRNA + 10 EF-Tu.GTP.phe1-tRNA + 4 EF-Tu.GTP.pro1-tRNA + 3 EF-Tu.GTP.pro2-tRNA + EF-Tu.GTP.proL-tRNA + EF-Tu.GTP.proM-tRNA + 3 EF-Tu.GTP.ser1-tRNA + EF-Tu.GTP.ser2-tRNA + EF-Tu.GTP.ser3-tRNA + 2 EF-Tu.GTP.serT-tRNA + 4 EF-Tu.GTP.serV-tRNA + 7 EF-Tu.GTP.thr1-tRNA + EF-Tu.GTP.thr2-tRNA + 6 EF-Tu.GTP.thr3-tRNA + 2 EF-Tu.GTP.thrU-tRNA + 6 EF-Tu.GTP.tyr1-tRNA + 12 EF-Tu.GTP.val1-tRNA + 8 EF-Tu.GTP.val2-tRNA + 5 EF-Tu.GTP.val3-tRNA + 1305 mg2 + rib_ini_b0181_1 -> rib_70_elo1_b0181_1_cplx. tl_elo_b0181_1_rib1, no gene assigned.
- 260 H2O + rib_70_elo1_b0181_1_cplx -> 260 EF-G.GDP + 260 EF-Tu.GDP + 20 ala1_tRNA + 5 ala2_tRNA + 14 arg1_tRNA + 13 asn1_tRNA + 11 asp1_tRNA + 5 cysT_tRNA + fmet_tRNA + 6 gln1_tRNA + 16 glu1_tRNA + 26 gly1_tRNA + 3 glyT_tRNA + glyU_tRNA + 520 H+ + 12 hisR_tRNA + 26 ile1_tRNA + 8 leu1_tRNA + leu2_tRNA + 2 leuU_tRNA + leuZ_tRNA + 10 lys1_tRNA + 3 met1_tRNA + 1305 mg2 + 10 phe1_tRNA + 520 Phosphate + 4 pro1_tRNA + 3 pro2_tRNA + proL_tRNA + proM_tRNA + rib_70_elo2_b0181_1_cplx + 3 ser1_tRNA + ser2_tRNA + ser3_tRNA + 2 serT_tRNA + 4 serV_tRNA + 7 thr1_tRNA + thr2_tRNA + 6 thr3_tRNA + 2 thrU_tRNA + 6 tyr1_tRNA + 12 val1_tRNA + 8 val2_tRNA + 5 val3_tRNA. tl_elo_b0181_1_rib2, no gene assigned.
- 1827 EF-G.GTP + 140 EF-Tu.GTP.ala1-tRNA + 35 EF-Tu.GTP.ala2-tRNA + 105 EF-Tu.GTP.arg1-tRNA + 91 EF-Tu.GTP.asn1-tRNA + 77 EF-Tu.GTP.asp1-tRNA + 35 EF-Tu.GTP.cysT-tRNA + 42 EF-Tu.GTP.gln1-tRNA + 112 EF-Tu.GTP.glu1-tRNA + 182 EF-Tu.GTP.gly1-tRNA + 21 EF-Tu.GTP.glyT-tRNA + 7 EF-Tu.GTP.glyU-tRNA + 84 EF-Tu.GTP.hisR-tRNA + 182 EF-Tu.GTP.ile1-tRNA + 56 EF-Tu.GTP.leu1-tRNA + 7 EF-Tu.GTP.leu2-tRNA + 14 EF-Tu.GTP.leuU-tRNA + 7 EF-Tu.GTP.leuZ-tRNA + 70 EF-Tu.GTP.lys1-tRNA + 21 EF-Tu.GTP.met1-tRNA + 70 EF-Tu.GTP.phe1-tRNA + 28 EF-Tu.GTP.pro1-tRNA + 21 EF-Tu.GTP.pro2-tRNA + 7 EF-Tu.GTP.proL-tRNA + 7 EF-Tu.GTP.proM-tRNA + 21 EF-Tu.GTP.ser1-tRNA + 7 EF-Tu.GTP.ser2-tRNA + 7 EF-Tu.GTP.ser3-tRNA + 14 EF-Tu.GTP.serT-tRNA + 28 EF-Tu.GTP.serV-tRNA + 49 EF-Tu.GTP.thr1-tRNA + 7 EF-Tu.GTP.thr2-tRNA + 42 EF-Tu.GTP.thr3-tRNA + 14 EF-Tu.GTP.thrU-tRNA + 42 EF-Tu.GTP.tyr1-tRNA + 84 EF-Tu.GTP.val1-tRNA + 56 EF-Tu.GTP.val2-tRNA + 35 EF-Tu.GTP.val3-tRNA + 9135 mg2 + rib_ini_b0181_7 -> rib_70_elo1_b0181_7_cplx. tl_elo_b0181_7_rib1, no gene assigned.
- 1820 H2O + rib_70_elo1_b0181_7_cplx -> 1820 EF-G.GDP + 1820 EF-Tu.GDP + 140 ala1_tRNA + 35 ala2_tRNA + 98 arg1_tRNA + 91 asn1_tRNA + 77 asp1_tRNA + 35 cysT_tRNA + 7 fmet_tRNA + 42 gln1_tRNA + 112 glu1_tRNA + 182 gly1_tRNA + 21 glyT_tRNA + 7 glyU_tRNA + 3640 H+ + 84 hisR_tRNA + 182 ile1_tRNA + 56 leu1_tRNA + 7 leu2_tRNA + 14 leuU_tRNA + 7 leuZ_tRNA + 70 lys1_tRNA + 21 met1_tRNA + 9135 mg2 + 70 phe1_tRNA + 3640 Phosphate + 28 pro1_tRNA + 21 pro2_tRNA + 7 proL_tRNA + 7 proM_tRNA + rib_70_elo2_b0181_7_cplx + 21 ser1_tRNA + 7 ser2_tRNA + 7 ser3_tRNA + 14 serT_tRNA + 28 serV_tRNA + 49 thr1_tRNA + 7 thr2_tRNA + 42 thr3_tRNA + 14 thrU_tRNA + 42 tyr1_tRNA + 84 val1_tRNA + 56 val2_tRNA + 35 val3_tRNA. tl_elo_b0181_7_rib2, no gene assigned.
- 4191 EF-G.GTP + 308 EF-Tu.GTP.ala1-tRNA + 209 EF-Tu.GTP.ala2-tRNA + 242 EF-Tu.GTP.arg1-tRNA + 22 EF-Tu.GTP.argU-tRNA + 11 EF-Tu.GTP.argX-tRNA + 99 EF-Tu.GTP.asn1-tRNA + 220 EF-Tu.GTP.asp1-tRNA + 77 EF-Tu.GTP.cysT-tRNA + 121 EF-Tu.GTP.gln1-tRNA + 33 EF-Tu.GTP.gln2-tRNA + 308 EF-Tu.GTP.glu1-tRNA + 176 EF-Tu.GTP.gly1-tRNA + 22 EF-Tu.GTP.glyT-tRNA + 66 EF-Tu.GTP.glyU-tRNA + 110 EF-Tu.GTP.hisR-tRNA + 154 EF-Tu.GTP.ile1-tRNA + 11 EF-Tu.GTP.ile2-tRNA + 297 EF-Tu.GTP.leu1-tRNA + 66 EF-Tu.GTP.leu2-tRNA + 88 EF-Tu.GTP.leuU-tRNA + 22 EF-Tu.GTP.leuW-tRNA + 88 EF-Tu.GTP.leuZ-tRNA + 231 EF-Tu.GTP.lys1-tRNA + 132 EF-Tu.GTP.met1-tRNA + 154 EF-Tu.GTP.phe1-tRNA + 77 EF-Tu.GTP.pro1-tRNA + 44 EF-Tu.GTP.pro2-tRNA + 11 EF-Tu.GTP.proL-tRNA + 88 EF-Tu.GTP.proM-tRNA + 11 EF-Tu.GTP.ser1-tRNA + 22 EF-Tu.GTP.ser3-tRNA + 22 EF-Tu.GTP.serT-tRNA + 55 EF-Tu.GTP.serV-tRNA + 77 EF-Tu.GTP.thr1-tRNA + 33 EF-Tu.GTP.thr2-tRNA + 33 EF-Tu.GTP.thr3-tRNA + 22 EF-Tu.GTP.thrU-tRNA + 44 EF-Tu.GTP.trpT-tRNA + 77 EF-Tu.GTP.tyr1-tRNA + 132 EF-Tu.GTP.val1-tRNA + 77 EF-Tu.GTP.val2-tRNA + 99 EF-Tu.GTP.val3-tRNA + 20955 mg2 + rib_ini_b0182_11 -> rib_70_elo1_b0182_11_cplx. tl_elo_b0182_11_rib1, no gene assigned.
- 4180 H2O + rib_70_elo1_b0182_11_cplx -> 4180 EF-G.GDP + 4180 EF-Tu.GDP + 308 ala1_tRNA + 209 ala2_tRNA + 242 arg1_tRNA + 22 argU_tRNA + 11 argX_tRNA + 99 asn1_tRNA + 220 asp1_tRNA + 77 cysT_tRNA + 11 fmet_tRNA + 121 gln1_tRNA + 22 gln2_tRNA + 308 glu1_tRNA + 176 gly1_tRNA + 22 glyT_tRNA + 66 glyU_tRNA + 8360 H+ + 110 hisR_tRNA + 154 ile1_tRNA + 11 ile2_tRNA + 297 leu1_tRNA + 66 leu2_tRNA + 88 leuU_tRNA + 22 leuW_tRNA + 88 leuZ_tRNA + 231 lys1_tRNA + 132 met1_tRNA + 20955 mg2 + 154 phe1_tRNA + 8360 Phosphate + 77 pro1_tRNA + 44 pro2_tRNA + 11 proL_tRNA + 88 proM_tRNA + rib_70_elo2_b0182_11_cplx + 11 ser1_tRNA + 22 ser3_tRNA + 22 serT_tRNA + 55 serV_tRNA + 77 thr1_tRNA + 33 thr2_tRNA + 33 thr3_tRNA + 22 thrU_tRNA + 44 trpT_tRNA + 77 tyr1_tRNA + 132 val1_tRNA + 77 val2_tRNA + 99 val3_tRNA. tl_elo_b0182_11_rib2, no gene assigned.
- 381 EF-G.GTP + 28 EF-Tu.GTP.ala1-tRNA + 19 EF-Tu.GTP.ala2-tRNA + 22 EF-Tu.GTP.arg1-tRNA + 2 EF-Tu.GTP.argU-tRNA + EF-Tu.GTP.argX-tRNA + 9 EF-Tu.GTP.asn1-tRNA + 20 EF-Tu.GTP.asp1-tRNA + 7 EF-Tu.GTP.cysT-tRNA + 11 EF-Tu.GTP.gln1-tRNA + 3 EF-Tu.GTP.gln2-tRNA + 28 EF-Tu.GTP.glu1-tRNA + 16 EF-Tu.GTP.gly1-tRNA + 2 EF-Tu.GTP.glyT-tRNA + 6 EF-Tu.GTP.glyU-tRNA + 10 EF-Tu.GTP.hisR-tRNA + 14 EF-Tu.GTP.ile1-tRNA + EF-Tu.GTP.ile2-tRNA + 27 EF-Tu.GTP.leu1-tRNA + 6 EF-Tu.GTP.leu2-tRNA + 8 EF-Tu.GTP.leuU-tRNA + 2 EF-Tu.GTP.leuW-tRNA + 8 EF-Tu.GTP.leuZ-tRNA + 21 EF-Tu.GTP.lys1-tRNA + 12 EF-Tu.GTP.met1-tRNA + 14 EF-Tu.GTP.phe1-tRNA + 7 EF-Tu.GTP.pro1-tRNA + 4 EF-Tu.GTP.pro2-tRNA + EF-Tu.GTP.proL-tRNA + 8 EF-Tu.GTP.proM-tRNA + EF-Tu.GTP.ser1-tRNA + 2 EF-Tu.GTP.ser3-tRNA + 2 EF-Tu.GTP.serT-tRNA + 5 EF-Tu.GTP.serV-tRNA + 7 EF-Tu.GTP.thr1-tRNA + 3 EF-Tu.GTP.thr2-tRNA + 3 EF-Tu.GTP.thr3-tRNA + 2 EF-Tu.GTP.thrU-tRNA + 4 EF-Tu.GTP.trpT-tRNA + 7 EF-Tu.GTP.tyr1-tRNA + 12 EF-Tu.GTP.val1-tRNA + 7 EF-Tu.GTP.val2-tRNA + 9 EF-Tu.GTP.val3-tRNA + 1905 mg2 + rib_ini_b0182_1 -> rib_70_elo1_b0182_1_cplx. tl_elo_b0182_1_rib1, no gene assigned.
- 380 H2O + rib_70_elo1_b0182_1_cplx -> 380 EF-G.GDP + 380 EF-Tu.GDP + 28 ala1_tRNA + 19 ala2_tRNA + 22 arg1_tRNA + 2 argU_tRNA + argX_tRNA + 9 asn1_tRNA + 20 asp1_tRNA + 7 cysT_tRNA + fmet_tRNA + 11 gln1_tRNA + 2 gln2_tRNA + 28 glu1_tRNA + 16 gly1_tRNA + 2 glyT_tRNA + 6 glyU_tRNA + 760 H+ + 10 hisR_tRNA + 14 ile1_tRNA + ile2_tRNA + 27 leu1_tRNA + 6 leu2_tRNA + 8 leuU_tRNA + 2 leuW_tRNA + 8 leuZ_tRNA + 21 lys1_tRNA + 12 met1_tRNA + 1905 mg2 + 14 phe1_tRNA + 760 Phosphate + 7 pro1_tRNA + 4 pro2_tRNA + proL_tRNA + 8 proM_tRNA + rib_70_elo2_b0182_1_cplx + ser1_tRNA + 2 ser3_tRNA + 2 serT_tRNA + 5 serV_tRNA + 7 thr1_tRNA + 3 thr2_tRNA + 3 thr3_tRNA + 2 thrU_tRNA + 4 trpT_tRNA + 7 tyr1_tRNA + 12 val1_tRNA + 7 val2_tRNA + 9 val3_tRNA. tl_elo_b0182_1_rib2, no gene assigned.
- 8382 EF-G.GTP + 616 EF-Tu.GTP.ala1-tRNA + 418 EF-Tu.GTP.ala2-tRNA + 484 EF-Tu.GTP.arg1-tRNA + 44 EF-Tu.GTP.argU-tRNA + 22 EF-Tu.GTP.argX-tRNA + 198 EF-Tu.GTP.asn1-tRNA + 440 EF-Tu.GTP.asp1-tRNA + 154 EF-Tu.GTP.cysT-tRNA + 242 EF-Tu.GTP.gln1-tRNA + 66 EF-Tu.GTP.gln2-tRNA + 616 EF-Tu.GTP.glu1-tRNA + 352 EF-Tu.GTP.gly1-tRNA + 44 EF-Tu.GTP.glyT-tRNA + 132 EF-Tu.GTP.glyU-tRNA + 220 EF-Tu.GTP.hisR-tRNA + 308 EF-Tu.GTP.ile1-tRNA + 22 EF-Tu.GTP.ile2-tRNA + 594 EF-Tu.GTP.leu1-tRNA + 132 EF-Tu.GTP.leu2-tRNA + 176 EF-Tu.GTP.leuU-tRNA + 44 EF-Tu.GTP.leuW-tRNA + 176 EF-Tu.GTP.leuZ-tRNA + 462 EF-Tu.GTP.lys1-tRNA + 264 EF-Tu.GTP.met1-tRNA + 308 EF-Tu.GTP.phe1-tRNA + 154 EF-Tu.GTP.pro1-tRNA + 88 EF-Tu.GTP.pro2-tRNA + 22 EF-Tu.GTP.proL-tRNA + 176 EF-Tu.GTP.proM-tRNA + 22 EF-Tu.GTP.ser1-tRNA + 44 EF-Tu.GTP.ser3-tRNA + 44 EF-Tu.GTP.serT-tRNA + 110 EF-Tu.GTP.serV-tRNA + 154 EF-Tu.GTP.thr1-tRNA + 66 EF-Tu.GTP.thr2-tRNA + 66 EF-Tu.GTP.thr3-tRNA + 44 EF-Tu.GTP.thrU-tRNA + 88 EF-Tu.GTP.trpT-tRNA + 154 EF-Tu.GTP.tyr1-tRNA + 264 EF-Tu.GTP.val1-tRNA + 154 EF-Tu.GTP.val2-tRNA + 198 EF-Tu.GTP.val3-tRNA + 41910 mg2 + rib_ini_b0182_22 -> rib_70_elo1_b0182_22_cplx. tl_elo_b0182_22_rib1, no gene assigned.
- 8360 H2O + rib_70_elo1_b0182_22_cplx -> 8360 EF-G.GDP + 8360 EF-Tu.GDP + 616 ala1_tRNA + 418 ala2_tRNA + 484 arg1_tRNA + 44 argU_tRNA + 22 argX_tRNA + 198 asn1_tRNA + 440 asp1_tRNA + 154 cysT_tRNA + 22 fmet_tRNA + 242 gln1_tRNA + 44 gln2_tRNA + 616 glu1_tRNA + 352 gly1_tRNA + 44 glyT_tRNA + 132 glyU_tRNA + 16720 H+ + 220 hisR_tRNA + 308 ile1_tRNA + 22 ile2_tRNA + 594 leu1_tRNA + 132 leu2_tRNA + 176 leuU_tRNA + 44 leuW_tRNA + 176 leuZ_tRNA + 462 lys1_tRNA + 264 met1_tRNA + 41910 mg2 + 308 phe1_tRNA + 16720 Phosphate + 154 pro1_tRNA + 88 pro2_tRNA + 22 proL_tRNA + 176 proM_tRNA + rib_70_elo2_b0182_22_cplx + 22 ser1_tRNA + 44 ser3_tRNA + 44 serT_tRNA + 110 serV_tRNA + 154 thr1_tRNA + 66 thr2_tRNA + 66 thr3_tRNA + 44 thrU_tRNA + 88 trpT_tRNA + 154 tyr1_tRNA + 264 val1_tRNA + 154 val2_tRNA + 198 val3_tRNA. tl_elo_b0182_22_rib2, no gene assigned.
- 2167 EF-G.GTP + 253 EF-Tu.GTP.ala1-tRNA + 55 EF-Tu.GTP.ala2-tRNA + 121 EF-Tu.GTP.arg1-tRNA + 11 EF-Tu.GTP.argX-tRNA + 33 EF-Tu.GTP.asn1-tRNA + 88 EF-Tu.GTP.asp1-tRNA + 11 EF-Tu.GTP.cysT-tRNA + 22 EF-Tu.GTP.gln1-tRNA + 22 EF-Tu.GTP.gln2-tRNA + 165 EF-Tu.GTP.glu1-tRNA + 77 EF-Tu.GTP.gly1-tRNA + 22 EF-Tu.GTP.glyT-tRNA + 55 EF-Tu.GTP.glyU-tRNA + 99 EF-Tu.GTP.hisR-tRNA + 121 EF-Tu.GTP.ile1-tRNA + 143 EF-Tu.GTP.leu1-tRNA + 22 EF-Tu.GTP.leu2-tRNA + 44 EF-Tu.GTP.leuU-tRNA + 22 EF-Tu.GTP.leuZ-tRNA + 121 EF-Tu.GTP.lys1-tRNA + 55 EF-Tu.GTP.met1-tRNA + 55 EF-Tu.GTP.phe1-tRNA + 99 EF-Tu.GTP.pro1-tRNA + 22 EF-Tu.GTP.pro2-tRNA + 11 EF-Tu.GTP.proL-tRNA + 11 EF-Tu.GTP.proM-tRNA + 22 EF-Tu.GTP.ser1-tRNA + 11 EF-Tu.GTP.ser2-tRNA + 66 EF-Tu.GTP.serV-tRNA + 44 EF-Tu.GTP.thr1-tRNA + 22 EF-Tu.GTP.thr3-tRNA + 11 EF-Tu.GTP.trpT-tRNA + 55 EF-Tu.GTP.tyr1-tRNA + 77 EF-Tu.GTP.val1-tRNA + 55 EF-Tu.GTP.val2-tRNA + 44 EF-Tu.GTP.val3-tRNA + 10835 mg2 + rib_ini_b0183_11 -> rib_70_elo1_b0183_11_cplx. tl_elo_b0183_11_rib1, no gene assigned.
- 2156 H2O + rib_70_elo1_b0183_11_cplx -> 2156 EF-G.GDP + 2156 EF-Tu.GDP + 253 ala1_tRNA + 55 ala2_tRNA + 121 arg1_tRNA + 11 argX_tRNA + 33 asn1_tRNA + 88 asp1_tRNA + 11 cysT_tRNA + 11 fmet_tRNA + 22 gln1_tRNA + 22 gln2_tRNA + 165 glu1_tRNA + 77 gly1_tRNA + 22 glyT_tRNA + 55 glyU_tRNA + 4312 H+ + 99 hisR_tRNA + 121 ile1_tRNA + 143 leu1_tRNA + 22 leu2_tRNA + 44 leuU_tRNA + 22 leuZ_tRNA + 121 lys1_tRNA + 55 met1_tRNA + 10835 mg2 + 55 phe1_tRNA + 4312 Phosphate + 99 pro1_tRNA + 22 pro2_tRNA + 11 proL_tRNA + 11 proM_tRNA + rib_70_elo2_b0183_11_cplx + 11 ser1_tRNA + 11 ser2_tRNA + 66 serV_tRNA + 44 thr1_tRNA + 22 thr3_tRNA + 11 trpT_tRNA + 55 tyr1_tRNA + 77 val1_tRNA + 55 val2_tRNA + 44 val3_tRNA. tl_elo_b0183_11_rib2, no gene assigned.
- 197 EF-G.GTP + 23 EF-Tu.GTP.ala1-tRNA + 5 EF-Tu.GTP.ala2-tRNA + 11 EF-Tu.GTP.arg1-tRNA + EF-Tu.GTP.argX-tRNA + 3 EF-Tu.GTP.asn1-tRNA + 8 EF-Tu.GTP.asp1-tRNA + EF-Tu.GTP.cysT-tRNA + 2 EF-Tu.GTP.gln1-tRNA + 2 EF-Tu.GTP.gln2-tRNA + 15 EF-Tu.GTP.glu1-tRNA + 7 EF-Tu.GTP.gly1-tRNA + 2 EF-Tu.GTP.glyT-tRNA + 5 EF-Tu.GTP.glyU-tRNA + 9 EF-Tu.GTP.hisR-tRNA + 11 EF-Tu.GTP.ile1-tRNA + 13 EF-Tu.GTP.leu1-tRNA + 2 EF-Tu.GTP.leu2-tRNA + 4 EF-Tu.GTP.leuU-tRNA + 2 EF-Tu.GTP.leuZ-tRNA + 11 EF-Tu.GTP.lys1-tRNA + 5 EF-Tu.GTP.met1-tRNA + 5 EF-Tu.GTP.phe1-tRNA + 9 EF-Tu.GTP.pro1-tRNA + 2 EF-Tu.GTP.pro2-tRNA + EF-Tu.GTP.proL-tRNA + EF-Tu.GTP.proM-tRNA + 2 EF-Tu.GTP.ser1-tRNA + EF-Tu.GTP.ser2-tRNA + 6 EF-Tu.GTP.serV-tRNA + 4 EF-Tu.GTP.thr1-tRNA + 2 EF-Tu.GTP.thr3-tRNA + EF-Tu.GTP.trpT-tRNA + 5 EF-Tu.GTP.tyr1-tRNA + 7 EF-Tu.GTP.val1-tRNA + 5 EF-Tu.GTP.val2-tRNA + 4 EF-Tu.GTP.val3-tRNA + 985 mg2 + rib_ini_b0183_1 -> rib_70_elo1_b0183_1_cplx. tl_elo_b0183_1_rib1, no gene assigned.
- 196 H2O + rib_70_elo1_b0183_1_cplx -> 196 EF-G.GDP + 196 EF-Tu.GDP + 23 ala1_tRNA + 5 ala2_tRNA + 11 arg1_tRNA + argX_tRNA + 3 asn1_tRNA + 8 asp1_tRNA + cysT_tRNA + fmet_tRNA + 2 gln1_tRNA + 2 gln2_tRNA + 15 glu1_tRNA + 7 gly1_tRNA + 2 glyT_tRNA + 5 glyU_tRNA + 392 H+ + 9 hisR_tRNA + 11 ile1_tRNA + 13 leu1_tRNA + 2 leu2_tRNA + 4 leuU_tRNA + 2 leuZ_tRNA + 11 lys1_tRNA + 5 met1_tRNA + 985 mg2 + 5 phe1_tRNA + 392 Phosphate + 9 pro1_tRNA + 2 pro2_tRNA + proL_tRNA + proM_tRNA + rib_70_elo2_b0183_1_cplx + ser1_tRNA + ser2_tRNA + 6 serV_tRNA + 4 thr1_tRNA + 2 thr3_tRNA + trpT_tRNA + 5 tyr1_tRNA + 7 val1_tRNA + 5 val2_tRNA + 4 val3_tRNA. tl_elo_b0183_1_rib2, no gene assigned.
- 985 EF-G.GTP + 115 EF-Tu.GTP.ala1-tRNA + 25 EF-Tu.GTP.ala2-tRNA + 55 EF-Tu.GTP.arg1-tRNA + 5 EF-Tu.GTP.argX-tRNA + 15 EF-Tu.GTP.asn1-tRNA + 40 EF-Tu.GTP.asp1-tRNA + 5 EF-Tu.GTP.cysT-tRNA + 10 EF-Tu.GTP.gln1-tRNA + 10 EF-Tu.GTP.gln2-tRNA + 75 EF-Tu.GTP.glu1-tRNA + 35 EF-Tu.GTP.gly1-tRNA + 10 EF-Tu.GTP.glyT-tRNA + 25 EF-Tu.GTP.glyU-tRNA + 45 EF-Tu.GTP.hisR-tRNA + 55 EF-Tu.GTP.ile1-tRNA + 65 EF-Tu.GTP.leu1-tRNA + 10 EF-Tu.GTP.leu2-tRNA + 20 EF-Tu.GTP.leuU-tRNA + 10 EF-Tu.GTP.leuZ-tRNA + 55 EF-Tu.GTP.lys1-tRNA + 25 EF-Tu.GTP.met1-tRNA + 25 EF-Tu.GTP.phe1-tRNA + 45 EF-Tu.GTP.pro1-tRNA + 10 EF-Tu.GTP.pro2-tRNA + 5 EF-Tu.GTP.proL-tRNA + 5 EF-Tu.GTP.proM-tRNA + 10 EF-Tu.GTP.ser1-tRNA + 5 EF-Tu.GTP.ser2-tRNA + 30 EF-Tu.GTP.serV-tRNA + 20 EF-Tu.GTP.thr1-tRNA + 10 EF-Tu.GTP.thr3-tRNA + 5 EF-Tu.GTP.trpT-tRNA + 25 EF-Tu.GTP.tyr1-tRNA + 35 EF-Tu.GTP.val1-tRNA + 25 EF-Tu.GTP.val2-tRNA + 20 EF-Tu.GTP.val3-tRNA + 4925 mg2 + rib_ini_b0183_5 -> rib_70_elo1_b0183_5_cplx. tl_elo_b0183_5_rib1, no gene assigned.
- 980 H2O + rib_70_elo1_b0183_5_cplx -> 980 EF-G.GDP + 980 EF-Tu.GDP + 115 ala1_tRNA + 25 ala2_tRNA + 55 arg1_tRNA + 5 argX_tRNA + 15 asn1_tRNA + 40 asp1_tRNA + 5 cysT_tRNA + 5 fmet_tRNA + 10 gln1_tRNA + 10 gln2_tRNA + 75 glu1_tRNA + 35 gly1_tRNA + 10 glyT_tRNA + 25 glyU_tRNA + 1960 H+ + 45 hisR_tRNA + 55 ile1_tRNA + 65 leu1_tRNA + 10 leu2_tRNA + 20 leuU_tRNA + 10 leuZ_tRNA + 55 lys1_tRNA + 25 met1_tRNA + 4925 mg2 + 25 phe1_tRNA + 1960 Phosphate + 45 pro1_tRNA + 10 pro2_tRNA + 5 proL_tRNA + 5 proM_tRNA + rib_70_elo2_b0183_5_cplx + 5 ser1_tRNA + 5 ser2_tRNA + 30 serV_tRNA + 20 thr1_tRNA + 10 thr3_tRNA + 5 trpT_tRNA + 25 tyr1_tRNA + 35 val1_tRNA + 25 val2_tRNA + 20 val3_tRNA. tl_elo_b0183_5_rib2, no gene assigned.
- 1159 EF-G.GTP + 77 EF-Tu.GTP.ala1-tRNA + 25 EF-Tu.GTP.ala2-tRNA + 66 EF-Tu.GTP.arg1-tRNA + 4 EF-Tu.GTP.argW-tRNA + 8 EF-Tu.GTP.argX-tRNA + 32 EF-Tu.GTP.asn1-tRNA + 86 EF-Tu.GTP.asp1-tRNA + 12 EF-Tu.GTP.cysT-tRNA + 28 EF-Tu.GTP.gln1-tRNA + 12 EF-Tu.GTP.gln2-tRNA + 92 EF-Tu.GTP.glu1-tRNA + 62 EF-Tu.GTP.gly1-tRNA + 10 EF-Tu.GTP.glyT-tRNA + 22 EF-Tu.GTP.glyU-tRNA + 24 EF-Tu.GTP.hisR-tRNA + 64 EF-Tu.GTP.ile1-tRNA + 2 EF-Tu.GTP.ile2-tRNA + 64 EF-Tu.GTP.leu1-tRNA + 13 EF-Tu.GTP.leu2-tRNA + 32 EF-Tu.GTP.leuU-tRNA + 2 EF-Tu.GTP.leuW-tRNA + 11 EF-Tu.GTP.leuZ-tRNA + 58 EF-Tu.GTP.lys1-tRNA + 36 EF-Tu.GTP.met1-tRNA + 50 EF-Tu.GTP.phe1-tRNA + 34 EF-Tu.GTP.pro1-tRNA + 7 EF-Tu.GTP.pro2-tRNA + 5 EF-Tu.GTP.proL-tRNA + 8 EF-Tu.GTP.proM-tRNA + 8 EF-Tu.GTP.ser1-tRNA + 7 EF-Tu.GTP.ser2-tRNA + 11 EF-Tu.GTP.ser3-tRNA + 4 EF-Tu.GTP.serT-tRNA + 16 EF-Tu.GTP.serV-tRNA + 29 EF-Tu.GTP.thr1-tRNA + 2 EF-Tu.GTP.thr2-tRNA + 11 EF-Tu.GTP.thr3-tRNA + 3 EF-Tu.GTP.thrU-tRNA + 8 EF-Tu.GTP.trpT-tRNA + 39 EF-Tu.GTP.tyr1-tRNA + 44 EF-Tu.GTP.val1-tRNA + 20 EF-Tu.GTP.val2-tRNA + 11 EF-Tu.GTP.val3-tRNA + 5795 mg2 + rib_ini_b0184_1 -> rib_70_elo1_b0184_1_cplx. tl_elo_b0184_1_rib1, no gene assigned.
- 1158 H2O + rib_70_elo1_b0184_1_cplx -> 1158 EF-G.GDP + 1158 EF-Tu.GDP + 77 ala1_tRNA + 25 ala2_tRNA + 66 arg1_tRNA + 4 argW_tRNA + 8 argX_tRNA + 32 asn1_tRNA + 85 asp1_tRNA + 12 cysT_tRNA + fmet_tRNA + 28 gln1_tRNA + 12 gln2_tRNA + 92 glu1_tRNA + 62 gly1_tRNA + 10 glyT_tRNA + 22 glyU_tRNA + 2316 H+ + 24 hisR_tRNA + 64 ile1_tRNA + 2 ile2_tRNA + 64 leu1_tRNA + 13 leu2_tRNA + 32 leuU_tRNA + 2 leuW_tRNA + 11 leuZ_tRNA + 58 lys1_tRNA + 36 met1_tRNA + 5795 mg2 + 50 phe1_tRNA + 2316 Phosphate + 34 pro1_tRNA + 7 pro2_tRNA + 5 proL_tRNA + 8 proM_tRNA + rib_70_elo2_b0184_1_cplx + 8 ser1_tRNA + 7 ser2_tRNA + 11 ser3_tRNA + 4 serT_tRNA + 16 serV_tRNA + 29 thr1_tRNA + 2 thr2_tRNA + 11 thr3_tRNA + 3 thrU_tRNA + 8 trpT_tRNA + 39 tyr1_tRNA + 44 val1_tRNA + 20 val2_tRNA + 11 val3_tRNA. tl_elo_b0184_1_rib2, no gene assigned.
- 39406 EF-G.GTP + 2618 EF-Tu.GTP.ala1-tRNA + 850 EF-Tu.GTP.ala2-tRNA + 2244 EF-Tu.GTP.arg1-tRNA + 136 EF-Tu.GTP.argW-tRNA + 272 EF-Tu.GTP.argX-tRNA + 1088 EF-Tu.GTP.asn1-tRNA + 2924 EF-Tu.GTP.asp1-tRNA + 408 EF-Tu.GTP.cysT-tRNA + 952 EF-Tu.GTP.gln1-tRNA + 408 EF-Tu.GTP.gln2-tRNA + 3128 EF-Tu.GTP.glu1-tRNA + 2108 EF-Tu.GTP.gly1-tRNA + 340 EF-Tu.GTP.glyT-tRNA + 748 EF-Tu.GTP.glyU-tRNA + 816 EF-Tu.GTP.hisR-tRNA + 2176 EF-Tu.GTP.ile1-tRNA + 68 EF-Tu.GTP.ile2-tRNA + 2176 EF-Tu.GTP.leu1-tRNA + 442 EF-Tu.GTP.leu2-tRNA + 1088 EF-Tu.GTP.leuU-tRNA + 68 EF-Tu.GTP.leuW-tRNA + 374 EF-Tu.GTP.leuZ-tRNA + 1972 EF-Tu.GTP.lys1-tRNA + 1224 EF-Tu.GTP.met1-tRNA + 1700 EF-Tu.GTP.phe1-tRNA + 1156 EF-Tu.GTP.pro1-tRNA + 238 EF-Tu.GTP.pro2-tRNA + 170 EF-Tu.GTP.proL-tRNA + 272 EF-Tu.GTP.proM-tRNA + 272 EF-Tu.GTP.ser1-tRNA + 238 EF-Tu.GTP.ser2-tRNA + 374 EF-Tu.GTP.ser3-tRNA + 136 EF-Tu.GTP.serT-tRNA + 544 EF-Tu.GTP.serV-tRNA + 986 EF-Tu.GTP.thr1-tRNA + 68 EF-Tu.GTP.thr2-tRNA + 374 EF-Tu.GTP.thr3-tRNA + 102 EF-Tu.GTP.thrU-tRNA + 272 EF-Tu.GTP.trpT-tRNA + 1326 EF-Tu.GTP.tyr1-tRNA + 1496 EF-Tu.GTP.val1-tRNA + 680 EF-Tu.GTP.val2-tRNA + 374 EF-Tu.GTP.val3-tRNA + 197030 mg2 + rib_ini_b0184_34 -> rib_70_elo1_b0184_34_cplx. tl_elo_b0184_34_rib1, no gene assigned.
- 39372 H2O + rib_70_elo1_b0184_34_cplx -> 39372 EF-G.GDP + 39372 EF-Tu.GDP + 2618 ala1_tRNA + 850 ala2_tRNA + 2244 arg1_tRNA + 136 argW_tRNA + 272 argX_tRNA + 1088 asn1_tRNA + 2890 asp1_tRNA + 408 cysT_tRNA + 34 fmet_tRNA + 952 gln1_tRNA + 408 gln2_tRNA + 3128 glu1_tRNA + 2108 gly1_tRNA + 340 glyT_tRNA + 748 glyU_tRNA + 78744 H+ + 816 hisR_tRNA + 2176 ile1_tRNA + 68 ile2_tRNA + 2176 leu1_tRNA + 442 leu2_tRNA + 1088 leuU_tRNA + 68 leuW_tRNA + 374 leuZ_tRNA + 1972 lys1_tRNA + 1224 met1_tRNA + 197030 mg2 + 1700 phe1_tRNA + 78744 Phosphate + 1156 pro1_tRNA + 238 pro2_tRNA + 170 proL_tRNA + 272 proM_tRNA + rib_70_elo2_b0184_34_cplx + 272 ser1_tRNA + 238 ser2_tRNA + 374 ser3_tRNA + 136 serT_tRNA + 544 serV_tRNA + 986 thr1_tRNA + 68 thr2_tRNA + 374 thr3_tRNA + 102 thrU_tRNA + 272 trpT_tRNA + 1326 tyr1_tRNA + 1496 val1_tRNA + 680 val2_tRNA + 374 val3_tRNA. tl_elo_b0184_34_rib2, no gene assigned.
- 78812 EF-G.GTP + 5236 EF-Tu.GTP.ala1-tRNA + 1700 EF-Tu.GTP.ala2-tRNA + 4488 EF-Tu.GTP.arg1-tRNA + 272 EF-Tu.GTP.argW-tRNA + 544 EF-Tu.GTP.argX-tRNA + 2176 EF-Tu.GTP.asn1-tRNA + 5848 EF-Tu.GTP.asp1-tRNA + 816 EF-Tu.GTP.cysT-tRNA + 1904 EF-Tu.GTP.gln1-tRNA + 816 EF-Tu.GTP.gln2-tRNA + 6256 EF-Tu.GTP.glu1-tRNA + 4216 EF-Tu.GTP.gly1-tRNA + 680 EF-Tu.GTP.glyT-tRNA + 1496 EF-Tu.GTP.glyU-tRNA + 1632 EF-Tu.GTP.hisR-tRNA + 4352 EF-Tu.GTP.ile1-tRNA + 136 EF-Tu.GTP.ile2-tRNA + 4352 EF-Tu.GTP.leu1-tRNA + 884 EF-Tu.GTP.leu2-tRNA + 2176 EF-Tu.GTP.leuU-tRNA + 136 EF-Tu.GTP.leuW-tRNA + 748 EF-Tu.GTP.leuZ-tRNA + 3944 EF-Tu.GTP.lys1-tRNA + 2448 EF-Tu.GTP.met1-tRNA + 3400 EF-Tu.GTP.phe1-tRNA + 2312 EF-Tu.GTP.pro1-tRNA + 476 EF-Tu.GTP.pro2-tRNA + 340 EF-Tu.GTP.proL-tRNA + 544 EF-Tu.GTP.proM-tRNA + 544 EF-Tu.GTP.ser1-tRNA + 476 EF-Tu.GTP.ser2-tRNA + 748 EF-Tu.GTP.ser3-tRNA + 272 EF-Tu.GTP.serT-tRNA + 1088 EF-Tu.GTP.serV-tRNA + 1972 EF-Tu.GTP.thr1-tRNA + 136 EF-Tu.GTP.thr2-tRNA + 748 EF-Tu.GTP.thr3-tRNA + 204 EF-Tu.GTP.thrU-tRNA + 544 EF-Tu.GTP.trpT-tRNA + 2652 EF-Tu.GTP.tyr1-tRNA + 2992 EF-Tu.GTP.val1-tRNA + 1360 EF-Tu.GTP.val2-tRNA + 748 EF-Tu.GTP.val3-tRNA + 394060 mg2 + rib_ini_b0184_68 -> rib_70_elo1_b0184_68_cplx. tl_elo_b0184_68_rib1, no gene assigned.
- 78744 H2O + rib_70_elo1_b0184_68_cplx -> 78744 EF-G.GDP + 78744 EF-Tu.GDP + 5236 ala1_tRNA + 1700 ala2_tRNA + 4488 arg1_tRNA + 272 argW_tRNA + 544 argX_tRNA + 2176 asn1_tRNA + 5780 asp1_tRNA + 816 cysT_tRNA + 68 fmet_tRNA + 1904 gln1_tRNA + 816 gln2_tRNA + 6256 glu1_tRNA + 4216 gly1_tRNA + 680 glyT_tRNA + 1496 glyU_tRNA + 157488 H+ + 1632 hisR_tRNA + 4352 ile1_tRNA + 136 ile2_tRNA + 4352 leu1_tRNA + 884 leu2_tRNA + 2176 leuU_tRNA + 136 leuW_tRNA + 748 leuZ_tRNA + 3944 lys1_tRNA + 2448 met1_tRNA + 394060 mg2 + 3400 phe1_tRNA + 157488 Phosphate + 2312 pro1_tRNA + 476 pro2_tRNA + 340 proL_tRNA + 544 proM_tRNA + rib_70_elo2_b0184_68_cplx + 544 ser1_tRNA + 476 ser2_tRNA + 748 ser3_tRNA + 272 serT_tRNA + 1088 serV_tRNA + 1972 thr1_tRNA + 136 thr2_tRNA + 748 thr3_tRNA + 204 thrU_tRNA + 544 trpT_tRNA + 2652 tyr1_tRNA + 2992 val1_tRNA + 1360 val2_tRNA + 748 val3_tRNA. tl_elo_b0184_68_rib2, no gene assigned.
- 5724 EF-G.GTP + 576 EF-Tu.GTP.ala1-tRNA + 90 EF-Tu.GTP.ala2-tRNA + 450 EF-Tu.GTP.arg1-tRNA + 126 EF-Tu.GTP.asn1-tRNA + 378 EF-Tu.GTP.asp1-tRNA + 36 EF-Tu.GTP.cysT-tRNA + 108 EF-Tu.GTP.gln1-tRNA + 90 EF-Tu.GTP.gln2-tRNA + 450 EF-Tu.GTP.glu1-tRNA + 450 EF-Tu.GTP.gly1-tRNA + 18 EF-Tu.GTP.glyU-tRNA + 72 EF-Tu.GTP.hisR-tRNA + 432 EF-Tu.GTP.ile1-tRNA + 450 EF-Tu.GTP.leu1-tRNA + 18 EF-Tu.GTP.leu2-tRNA + 90 EF-Tu.GTP.leuU-tRNA + 36 EF-Tu.GTP.leuZ-tRNA + 306 EF-Tu.GTP.lys1-tRNA + 180 EF-Tu.GTP.met1-tRNA + 144 EF-Tu.GTP.phe1-tRNA + 162 EF-Tu.GTP.pro1-tRNA + 54 EF-Tu.GTP.pro2-tRNA + 72 EF-Tu.GTP.proM-tRNA + 54 EF-Tu.GTP.ser1-tRNA + 72 EF-Tu.GTP.ser2-tRNA + 36 EF-Tu.GTP.ser3-tRNA + 126 EF-Tu.GTP.serV-tRNA + 90 EF-Tu.GTP.thr1-tRNA + 36 EF-Tu.GTP.thr2-tRNA + 18 EF-Tu.GTP.thr3-tRNA + 18 EF-Tu.GTP.thrU-tRNA + 36 EF-Tu.GTP.trpT-tRNA + 180 EF-Tu.GTP.tyr1-tRNA + 162 EF-Tu.GTP.val1-tRNA + 18 EF-Tu.GTP.val2-tRNA + 90 EF-Tu.GTP.val3-tRNA + 28620 mg2 + rib_ini_b0185_18 -> rib_70_elo1_b0185_18_cplx. tl_elo_b0185_18_rib1, no gene assigned.
- 5706 H2O + rib_70_elo1_b0185_18_cplx -> 5706 EF-G.GDP + 5706 EF-Tu.GDP + 558 ala1_tRNA + 90 ala2_tRNA + 450 arg1_tRNA + 126 asn1_tRNA + 378 asp1_tRNA + 36 cysT_tRNA + 18 fmet_tRNA + 108 gln1_tRNA + 90 gln2_tRNA + 450 glu1_tRNA + 450 gly1_tRNA + 18 glyU_tRNA + 11412 H+ + 72 hisR_tRNA + 432 ile1_tRNA + 450 leu1_tRNA + 18 leu2_tRNA + 90 leuU_tRNA + 36 leuZ_tRNA + 306 lys1_tRNA + 180 met1_tRNA + 28620 mg2 + 144 phe1_tRNA + 11412 Phosphate + 162 pro1_tRNA + 54 pro2_tRNA + 72 proM_tRNA + rib_70_elo2_b0185_18_cplx + 54 ser1_tRNA + 72 ser2_tRNA + 36 ser3_tRNA + 126 serV_tRNA + 90 thr1_tRNA + 36 thr2_tRNA + 18 thr3_tRNA + 18 thrU_tRNA + 36 trpT_tRNA + 180 tyr1_tRNA + 162 val1_tRNA + 18 val2_tRNA + 90 val3_tRNA. tl_elo_b0185_18_rib2, no gene assigned.
- 318 EF-G.GTP + 32 EF-Tu.GTP.ala1-tRNA + 5 EF-Tu.GTP.ala2-tRNA + 25 EF-Tu.GTP.arg1-tRNA + 7 EF-Tu.GTP.asn1-tRNA + 21 EF-Tu.GTP.asp1-tRNA + 2 EF-Tu.GTP.cysT-tRNA + 6 EF-Tu.GTP.gln1-tRNA + 5 EF-Tu.GTP.gln2-tRNA + 25 EF-Tu.GTP.glu1-tRNA + 25 EF-Tu.GTP.gly1-tRNA + EF-Tu.GTP.glyU-tRNA + 4 EF-Tu.GTP.hisR-tRNA + 24 EF-Tu.GTP.ile1-tRNA + 25 EF-Tu.GTP.leu1-tRNA + EF-Tu.GTP.leu2-tRNA + 5 EF-Tu.GTP.leuU-tRNA + 2 EF-Tu.GTP.leuZ-tRNA + 17 EF-Tu.GTP.lys1-tRNA + 10 EF-Tu.GTP.met1-tRNA + 8 EF-Tu.GTP.phe1-tRNA + 9 EF-Tu.GTP.pro1-tRNA + 3 EF-Tu.GTP.pro2-tRNA + 4 EF-Tu.GTP.proM-tRNA + 3 EF-Tu.GTP.ser1-tRNA + 4 EF-Tu.GTP.ser2-tRNA + 2 EF-Tu.GTP.ser3-tRNA + 7 EF-Tu.GTP.serV-tRNA + 5 EF-Tu.GTP.thr1-tRNA + 2 EF-Tu.GTP.thr2-tRNA + EF-Tu.GTP.thr3-tRNA + EF-Tu.GTP.thrU-tRNA + 2 EF-Tu.GTP.trpT-tRNA + 10 EF-Tu.GTP.tyr1-tRNA + 9 EF-Tu.GTP.val1-tRNA + EF-Tu.GTP.val2-tRNA + 5 EF-Tu.GTP.val3-tRNA + 1590 mg2 + rib_ini_b0185_1 -> rib_70_elo1_b0185_1_cplx. tl_elo_b0185_1_rib1, no gene assigned.
- 317 H2O + rib_70_elo1_b0185_1_cplx -> 317 EF-G.GDP + 317 EF-Tu.GDP + 31 ala1_tRNA + 5 ala2_tRNA + 25 arg1_tRNA + 7 asn1_tRNA + 21 asp1_tRNA + 2 cysT_tRNA + fmet_tRNA + 6 gln1_tRNA + 5 gln2_tRNA + 25 glu1_tRNA + 25 gly1_tRNA + glyU_tRNA + 634 H+ + 4 hisR_tRNA + 24 ile1_tRNA + 25 leu1_tRNA + leu2_tRNA + 5 leuU_tRNA + 2 leuZ_tRNA + 17 lys1_tRNA + 10 met1_tRNA + 1590 mg2 + 8 phe1_tRNA + 634 Phosphate + 9 pro1_tRNA + 3 pro2_tRNA + 4 proM_tRNA + rib_70_elo2_b0185_1_cplx + 3 ser1_tRNA + 4 ser2_tRNA + 2 ser3_tRNA + 7 serV_tRNA + 5 thr1_tRNA + 2 thr2_tRNA + thr3_tRNA + thrU_tRNA + 2 trpT_tRNA + 10 tyr1_tRNA + 9 val1_tRNA + val2_tRNA + 5 val3_tRNA. tl_elo_b0185_1_rib2, no gene assigned.
- 2862 EF-G.GTP + 288 EF-Tu.GTP.ala1-tRNA + 45 EF-Tu.GTP.ala2-tRNA + 225 EF-Tu.GTP.arg1-tRNA + 63 EF-Tu.GTP.asn1-tRNA + 189 EF-Tu.GTP.asp1-tRNA + 18 EF-Tu.GTP.cysT-tRNA + 54 EF-Tu.GTP.gln1-tRNA + 45 EF-Tu.GTP.gln2-tRNA + 225 EF-Tu.GTP.glu1-tRNA + 225 EF-Tu.GTP.gly1-tRNA + 9 EF-Tu.GTP.glyU-tRNA + 36 EF-Tu.GTP.hisR-tRNA + 216 EF-Tu.GTP.ile1-tRNA + 225 EF-Tu.GTP.leu1-tRNA + 9 EF-Tu.GTP.leu2-tRNA + 45 EF-Tu.GTP.leuU-tRNA + 18 EF-Tu.GTP.leuZ-tRNA + 153 EF-Tu.GTP.lys1-tRNA + 90 EF-Tu.GTP.met1-tRNA + 72 EF-Tu.GTP.phe1-tRNA + 81 EF-Tu.GTP.pro1-tRNA + 27 EF-Tu.GTP.pro2-tRNA + 36 EF-Tu.GTP.proM-tRNA + 27 EF-Tu.GTP.ser1-tRNA + 36 EF-Tu.GTP.ser2-tRNA + 18 EF-Tu.GTP.ser3-tRNA + 63 EF-Tu.GTP.serV-tRNA + 45 EF-Tu.GTP.thr1-tRNA + 18 EF-Tu.GTP.thr2-tRNA + 9 EF-Tu.GTP.thr3-tRNA + 9 EF-Tu.GTP.thrU-tRNA + 18 EF-Tu.GTP.trpT-tRNA + 90 EF-Tu.GTP.tyr1-tRNA + 81 EF-Tu.GTP.val1-tRNA + 9 EF-Tu.GTP.val2-tRNA + 45 EF-Tu.GTP.val3-tRNA + 14310 mg2 + rib_ini_b0185_9 -> rib_70_elo1_b0185_9_cplx. tl_elo_b0185_9_rib1, no gene assigned.
- 2853 H2O + rib_70_elo1_b0185_9_cplx -> 2853 EF-G.GDP + 2853 EF-Tu.GDP + 279 ala1_tRNA + 45 ala2_tRNA + 225 arg1_tRNA + 63 asn1_tRNA + 189 asp1_tRNA + 18 cysT_tRNA + 9 fmet_tRNA + 54 gln1_tRNA + 45 gln2_tRNA + 225 glu1_tRNA + 225 gly1_tRNA + 9 glyU_tRNA + 5706 H+ + 36 hisR_tRNA + 216 ile1_tRNA + 225 leu1_tRNA + 9 leu2_tRNA + 45 leuU_tRNA + 18 leuZ_tRNA + 153 lys1_tRNA + 90 met1_tRNA + 14310 mg2 + 72 phe1_tRNA + 5706 Phosphate + 81 pro1_tRNA + 27 pro2_tRNA + 36 proM_tRNA + rib_70_elo2_b0185_9_cplx + 27 ser1_tRNA + 36 ser2_tRNA + 18 ser3_tRNA + 63 serV_tRNA + 45 thr1_tRNA + 18 thr2_tRNA + 9 thr3_tRNA + 9 thrU_tRNA + 18 trpT_tRNA + 90 tyr1_tRNA + 81 val1_tRNA + 9 val2_tRNA + 45 val3_tRNA. tl_elo_b0185_9_rib2, no gene assigned.
- 712 EF-G.GTP + 40 EF-Tu.GTP.ala1-tRNA + 10 EF-Tu.GTP.ala2-tRNA + 23 EF-Tu.GTP.arg1-tRNA + EF-Tu.GTP.argU-tRNA + 8 EF-Tu.GTP.argX-tRNA + 25 EF-Tu.GTP.asn1-tRNA + 43 EF-Tu.GTP.asp1-tRNA + 7 EF-Tu.GTP.cysT-tRNA + 16 EF-Tu.GTP.gln1-tRNA + 12 EF-Tu.GTP.gln2-tRNA + 47 EF-Tu.GTP.glu1-tRNA + 32 EF-Tu.GTP.gly1-tRNA + 6 EF-Tu.GTP.glyT-tRNA + 12 EF-Tu.GTP.glyU-tRNA + 23 EF-Tu.GTP.hisR-tRNA + 46 EF-Tu.GTP.ile1-tRNA + 29 EF-Tu.GTP.leu1-tRNA + 14 EF-Tu.GTP.leu2-tRNA + 19 EF-Tu.GTP.leuU-tRNA + 3 EF-Tu.GTP.leuW-tRNA + 3 EF-Tu.GTP.leuZ-tRNA + 32 EF-Tu.GTP.lys1-tRNA + 28 EF-Tu.GTP.met1-tRNA + 33 EF-Tu.GTP.phe1-tRNA + 21 EF-Tu.GTP.pro1-tRNA + 5 EF-Tu.GTP.pro2-tRNA + 8 EF-Tu.GTP.proL-tRNA + 6 EF-Tu.GTP.proM-tRNA + 3 EF-Tu.GTP.ser1-tRNA + 4 EF-Tu.GTP.ser2-tRNA + 14 EF-Tu.GTP.ser3-tRNA + EF-Tu.GTP.serT-tRNA + 14 EF-Tu.GTP.serV-tRNA + 21 EF-Tu.GTP.thr1-tRNA + 5 EF-Tu.GTP.thr2-tRNA + 13 EF-Tu.GTP.thr3-tRNA + 4 EF-Tu.GTP.thrU-tRNA + 12 EF-Tu.GTP.trpT-tRNA + 27 EF-Tu.GTP.tyr1-tRNA + 19 EF-Tu.GTP.val1-tRNA + 13 EF-Tu.GTP.val2-tRNA + 10 EF-Tu.GTP.val3-tRNA + 3560 mg2 + rib_ini_b0186_1 -> rib_70_elo1_b0186_1_cplx. tl_elo_b0186_1_rib1, no gene assigned.
- 711 H2O + rib_70_elo1_b0186_1_cplx -> 711 EF-G.GDP + 711 EF-Tu.GDP + 40 ala1_tRNA + 10 ala2_tRNA + 23 arg1_tRNA + argU_tRNA + 8 argX_tRNA + 25 asn1_tRNA + 43 asp1_tRNA + 7 cysT_tRNA + fmet_tRNA + 16 gln1_tRNA + 12 gln2_tRNA + 47 glu1_tRNA + 32 gly1_tRNA + 5 glyT_tRNA + 12 glyU_tRNA + 1422 H+ + 23 hisR_tRNA + 46 ile1_tRNA + 29 leu1_tRNA + 14 leu2_tRNA + 19 leuU_tRNA + 3 leuW_tRNA + 3 leuZ_tRNA + 32 lys1_tRNA + 28 met1_tRNA + 3560 mg2 + 33 phe1_tRNA + 1422 Phosphate + 21 pro1_tRNA + 5 pro2_tRNA + 8 proL_tRNA + 6 proM_tRNA + rib_70_elo2_b0186_1_cplx + 3 ser1_tRNA + 4 ser2_tRNA + 14 ser3_tRNA + serT_tRNA + 14 serV_tRNA + 21 thr1_tRNA + 5 thr2_tRNA + 13 thr3_tRNA + 4 thrU_tRNA + 12 trpT_tRNA + 27 tyr1_tRNA + 19 val1_tRNA + 13 val2_tRNA + 10 val3_tRNA. tl_elo_b0186_1_rib2, no gene assigned.
- 14240 EF-G.GTP + 800 EF-Tu.GTP.ala1-tRNA + 200 EF-Tu.GTP.ala2-tRNA + 460 EF-Tu.GTP.arg1-tRNA + 20 EF-Tu.GTP.argU-tRNA + 160 EF-Tu.GTP.argX-tRNA + 500 EF-Tu.GTP.asn1-tRNA + 860 EF-Tu.GTP.asp1-tRNA + 140 EF-Tu.GTP.cysT-tRNA + 320 EF-Tu.GTP.gln1-tRNA + 240 EF-Tu.GTP.gln2-tRNA + 940 EF-Tu.GTP.glu1-tRNA + 640 EF-Tu.GTP.gly1-tRNA + 120 EF-Tu.GTP.glyT-tRNA + 240 EF-Tu.GTP.glyU-tRNA + 460 EF-Tu.GTP.hisR-tRNA + 920 EF-Tu.GTP.ile1-tRNA + 580 EF-Tu.GTP.leu1-tRNA + 280 EF-Tu.GTP.leu2-tRNA + 380 EF-Tu.GTP.leuU-tRNA + 60 EF-Tu.GTP.leuW-tRNA + 60 EF-Tu.GTP.leuZ-tRNA + 640 EF-Tu.GTP.lys1-tRNA + 560 EF-Tu.GTP.met1-tRNA + 660 EF-Tu.GTP.phe1-tRNA + 420 EF-Tu.GTP.pro1-tRNA + 100 EF-Tu.GTP.pro2-tRNA + 160 EF-Tu.GTP.proL-tRNA + 120 EF-Tu.GTP.proM-tRNA + 60 EF-Tu.GTP.ser1-tRNA + 80 EF-Tu.GTP.ser2-tRNA + 280 EF-Tu.GTP.ser3-tRNA + 20 EF-Tu.GTP.serT-tRNA + 280 EF-Tu.GTP.serV-tRNA + 420 EF-Tu.GTP.thr1-tRNA + 100 EF-Tu.GTP.thr2-tRNA + 260 EF-Tu.GTP.thr3-tRNA + 80 EF-Tu.GTP.thrU-tRNA + 240 EF-Tu.GTP.trpT-tRNA + 540 EF-Tu.GTP.tyr1-tRNA + 380 EF-Tu.GTP.val1-tRNA + 260 EF-Tu.GTP.val2-tRNA + 200 EF-Tu.GTP.val3-tRNA + 71200 mg2 + rib_ini_b0186_20 -> rib_70_elo1_b0186_20_cplx. tl_elo_b0186_20_rib1, no gene assigned.
- 14220 H2O + rib_70_elo1_b0186_20_cplx -> 14220 EF-G.GDP + 14220 EF-Tu.GDP + 800 ala1_tRNA + 200 ala2_tRNA + 460 arg1_tRNA + 20 argU_tRNA + 160 argX_tRNA + 500 asn1_tRNA + 860 asp1_tRNA + 140 cysT_tRNA + 20 fmet_tRNA + 320 gln1_tRNA + 240 gln2_tRNA + 940 glu1_tRNA + 640 gly1_tRNA + 100 glyT_tRNA + 240 glyU_tRNA + 28440 H+ + 460 hisR_tRNA + 920 ile1_tRNA + 580 leu1_tRNA + 280 leu2_tRNA + 380 leuU_tRNA + 60 leuW_tRNA + 60 leuZ_tRNA + 640 lys1_tRNA + 560 met1_tRNA + 71200 mg2 + 660 phe1_tRNA + 28440 Phosphate + 420 pro1_tRNA + 100 pro2_tRNA + 160 proL_tRNA + 120 proM_tRNA + rib_70_elo2_b0186_20_cplx + 60 ser1_tRNA + 80 ser2_tRNA + 280 ser3_tRNA + 20 serT_tRNA + 280 serV_tRNA + 420 thr1_tRNA + 100 thr2_tRNA + 260 thr3_tRNA + 80 thrU_tRNA + 240 trpT_tRNA + 540 tyr1_tRNA + 380 val1_tRNA + 260 val2_tRNA + 200 val3_tRNA. tl_elo_b0186_20_rib2, no gene assigned.
- 29192 EF-G.GTP + 1640 EF-Tu.GTP.ala1-tRNA + 410 EF-Tu.GTP.ala2-tRNA + 943 EF-Tu.GTP.arg1-tRNA + 41 EF-Tu.GTP.argU-tRNA + 328 EF-Tu.GTP.argX-tRNA + 1025 EF-Tu.GTP.asn1-tRNA + 1763 EF-Tu.GTP.asp1-tRNA + 287 EF-Tu.GTP.cysT-tRNA + 656 EF-Tu.GTP.gln1-tRNA + 492 EF-Tu.GTP.gln2-tRNA + 1927 EF-Tu.GTP.glu1-tRNA + 1312 EF-Tu.GTP.gly1-tRNA + 246 EF-Tu.GTP.glyT-tRNA + 492 EF-Tu.GTP.glyU-tRNA + 943 EF-Tu.GTP.hisR-tRNA + 1886 EF-Tu.GTP.ile1-tRNA + 1189 EF-Tu.GTP.leu1-tRNA + 574 EF-Tu.GTP.leu2-tRNA + 779 EF-Tu.GTP.leuU-tRNA + 123 EF-Tu.GTP.leuW-tRNA + 123 EF-Tu.GTP.leuZ-tRNA + 1312 EF-Tu.GTP.lys1-tRNA + 1148 EF-Tu.GTP.met1-tRNA + 1353 EF-Tu.GTP.phe1-tRNA + 861 EF-Tu.GTP.pro1-tRNA + 205 EF-Tu.GTP.pro2-tRNA + 328 EF-Tu.GTP.proL-tRNA + 246 EF-Tu.GTP.proM-tRNA + 123 EF-Tu.GTP.ser1-tRNA + 164 EF-Tu.GTP.ser2-tRNA + 574 EF-Tu.GTP.ser3-tRNA + 41 EF-Tu.GTP.serT-tRNA + 574 EF-Tu.GTP.serV-tRNA + 861 EF-Tu.GTP.thr1-tRNA + 205 EF-Tu.GTP.thr2-tRNA + 533 EF-Tu.GTP.thr3-tRNA + 164 EF-Tu.GTP.thrU-tRNA + 492 EF-Tu.GTP.trpT-tRNA + 1107 EF-Tu.GTP.tyr1-tRNA + 779 EF-Tu.GTP.val1-tRNA + 533 EF-Tu.GTP.val2-tRNA + 410 EF-Tu.GTP.val3-tRNA + 145960 mg2 + rib_ini_b0186_41 -> rib_70_elo1_b0186_41_cplx. tl_elo_b0186_41_rib1, no gene assigned.
- 29151 H2O + rib_70_elo1_b0186_41_cplx -> 29151 EF-G.GDP + 29151 EF-Tu.GDP + 1640 ala1_tRNA + 410 ala2_tRNA + 943 arg1_tRNA + 41 argU_tRNA + 328 argX_tRNA + 1025 asn1_tRNA + 1763 asp1_tRNA + 287 cysT_tRNA + 41 fmet_tRNA + 656 gln1_tRNA + 492 gln2_tRNA + 1927 glu1_tRNA + 1312 gly1_tRNA + 205 glyT_tRNA + 492 glyU_tRNA + 58302 H+ + 943 hisR_tRNA + 1886 ile1_tRNA + 1189 leu1_tRNA + 574 leu2_tRNA + 779 leuU_tRNA + 123 leuW_tRNA + 123 leuZ_tRNA + 1312 lys1_tRNA + 1148 met1_tRNA + 145960 mg2 + 1353 phe1_tRNA + 58302 Phosphate + 861 pro1_tRNA + 205 pro2_tRNA + 328 proL_tRNA + 246 proM_tRNA + rib_70_elo2_b0186_41_cplx + 123 ser1_tRNA + 164 ser2_tRNA + 574 ser3_tRNA + 41 serT_tRNA + 574 serV_tRNA + 861 thr1_tRNA + 205 thr2_tRNA + 533 thr3_tRNA + 164 thrU_tRNA + 492 trpT_tRNA + 1107 tyr1_tRNA + 779 val1_tRNA + 533 val2_tRNA + 410 val3_tRNA. tl_elo_b0186_41_rib2, no gene assigned.
- 5172 EF-G.GTP + 408 EF-Tu.GTP.ala1-tRNA + 168 EF-Tu.GTP.ala2-tRNA + 348 EF-Tu.GTP.arg1-tRNA + 12 EF-Tu.GTP.argU-tRNA + 12 EF-Tu.GTP.argW-tRNA + 60 EF-Tu.GTP.argX-tRNA + 132 EF-Tu.GTP.asn1-tRNA + 216 EF-Tu.GTP.asp1-tRNA + 72 EF-Tu.GTP.cysT-tRNA + 252 EF-Tu.GTP.gln1-tRNA + 156 EF-Tu.GTP.gln2-tRNA + 324 EF-Tu.GTP.glu1-tRNA + 180 EF-Tu.GTP.gly1-tRNA + 72 EF-Tu.GTP.glyT-tRNA + 108 EF-Tu.GTP.glyU-tRNA + 108 EF-Tu.GTP.hisR-tRNA + 192 EF-Tu.GTP.ile1-tRNA + 336 EF-Tu.GTP.leu1-tRNA + 96 EF-Tu.GTP.leu2-tRNA + 168 EF-Tu.GTP.leuU-tRNA + 36 EF-Tu.GTP.leuW-tRNA + 72 EF-Tu.GTP.leuZ-tRNA + 84 EF-Tu.GTP.lys1-tRNA + 48 EF-Tu.GTP.met1-tRNA + 132 EF-Tu.GTP.phe1-tRNA + 156 EF-Tu.GTP.pro1-tRNA + 36 EF-Tu.GTP.pro2-tRNA + 24 EF-Tu.GTP.proL-tRNA + 36 EF-Tu.GTP.proM-tRNA + 36 EF-Tu.GTP.ser1-tRNA + 48 EF-Tu.GTP.ser3-tRNA + 36 EF-Tu.GTP.serT-tRNA + 144 EF-Tu.GTP.serV-tRNA + 84 EF-Tu.GTP.thr1-tRNA + 144 EF-Tu.GTP.thr3-tRNA + 12 EF-Tu.GTP.thrU-tRNA + 180 EF-Tu.GTP.trpT-tRNA + 60 EF-Tu.GTP.tyr1-tRNA + 252 EF-Tu.GTP.val1-tRNA + 108 EF-Tu.GTP.val2-tRNA + 24 EF-Tu.GTP.val3-tRNA + 25860 mg2 + rib_ini_b0188_12 -> rib_70_elo1_b0188_12_cplx. tl_elo_b0188_12_rib1, no gene assigned.
- 5160 H2O + rib_70_elo1_b0188_12_cplx -> 5160 EF-G.GDP + 5160 EF-Tu.GDP + 408 ala1_tRNA + 168 ala2_tRNA + 348 arg1_tRNA + 12 argU_tRNA + 12 argW_tRNA + 60 argX_tRNA + 132 asn1_tRNA + 216 asp1_tRNA + 72 cysT_tRNA + 12 fmet_tRNA + 252 gln1_tRNA + 156 gln2_tRNA + 324 glu1_tRNA + 180 gly1_tRNA + 72 glyT_tRNA + 108 glyU_tRNA + 10320 H+ + 108 hisR_tRNA + 192 ile1_tRNA + 336 leu1_tRNA + 96 leu2_tRNA + 168 leuU_tRNA + 36 leuW_tRNA + 72 leuZ_tRNA + 84 lys1_tRNA + 48 met1_tRNA + 25860 mg2 + 132 phe1_tRNA + 10320 Phosphate + 156 pro1_tRNA + 36 pro2_tRNA + 24 proL_tRNA + 36 proM_tRNA + rib_70_elo2_b0188_12_cplx + 36 ser1_tRNA + 48 ser3_tRNA + 36 serT_tRNA + 132 serV_tRNA + 84 thr1_tRNA + 144 thr3_tRNA + 12 thrU_tRNA + 180 trpT_tRNA + 60 tyr1_tRNA + 252 val1_tRNA + 108 val2_tRNA + 24 val3_tRNA. tl_elo_b0188_12_rib2, no gene assigned.